PEP-dependent transporter in an organism or community that the file does not name
Subsystem of 1208_or_mb1_mdr_rdr_dp_mb2_lib_bz_fix (JorgeAEP/JorgeEspejel_MasterThesis), a genome-scale metabolic model of an organism or community that the file does not name. It holds 3 reactions and 2 genes.
The model file names no subsystems; reactions are grouped by the subsystem or pathway that their identifiers have in BiGG, VMH, KEGG or MetaCyc, so a group may be only a fragment of its pathway.

- L-fuculose [extracellular space] + Phosphoenolpyruvate [cytosol] → L-Fuculose 1-phosphate [cytosol] + Pyruvate [cytosol]. FUCpts, no gene assigned.
- Phosphoenolpyruvate [cytosol] + Alpha D-glucose [extracellular space] → Pyruvate [cytosol] + Alpha-D-glucose 6 phosphate [cytosol]. GLCADpts, encoded by GJPKOK_00569.
- Phosphoenolpyruvate [cytosol] + D-Sorbitol [extracellular space] → Pyruvate [cytosol] + D-Sorbitol 6-phosphate [cytosol]. D-sorbitol transport via PEP:Pyr PTS, encoded by GJPKOK_03777.